One subsystem of v4.1.2 (Halion1/dFBA-Y.lipo), a genome-scale metabolic model of Yarrowia lipolytica: 31 reactions and 29 genes.

1. aldehyde dehydrogenase (2-methylbutanol, NADP), EC 1.1.1.-, 1.1.1.2
   2-methylbutanal + H+ + NADPH -> 2-methylbutanol + NADP(+)  (cytoplasm)
   Genes: YALI0A15906g or YALI0B07117g or YALI0B21780g or YALI0C09119g or YALI0C13508g or YALI0D04092g or YALI0E18348g or YALI0F06974g or YALI0F18590g
   Evidence: PMID 12210903, 12423374
   Note: Reaction included due to bidirectional BLAST with S. cerevisiae gene, added by getModelFromHomology

2. aldehyde dehydrogenase (acetaldehyde, NADP), EC 1.2.1.4
   acetaldehyde + H2O + NADP(+) -> acetate + 2 H+ + NADPH  (cytoplasm)
   Genes: YALI0C03025g or YALI0D07942g or YALI0E00264g or YALI0F04444g
   Evidence: PMID 15256563
   Note: Reaction included due to orthology with S. cerevisiae gene, added by getModelFromHomology

3. aldehyde dehydrogenase (indole-3-acetaldehyde, NADP), EC 1.2.1.4
   H2O + indol-3-ylacetaldehyde + NADP(+) -> 2 H+ + indole-3-acetate + NADPH  (cytoplasm)
   Genes: YALI0C03025g or YALI0D07942g or YALI0E00264g or YALI0F04444g
   Note: Reaction included due to orthology with S. cerevisiae gene, added by getModelFromHomology

4. glycerol dehydrogenase (NADP-dependent), EC 1.1.1.156
   glycerol + NADP(+) -> H+ + NADPH + glycerone  (cytoplasm)
   Genes: YALI0A15906g or YALI0B07117g or YALI0B21780g or YALI0C09119g or YALI0C13508g or YALI0D04092g or YALI0E18348g or YALI0F06974g or YALI0F18590g
   Evidence: PMID 11113971
   Note: Reaction included due to bidirectional BLAST with S. cerevisiae gene, added by getModelFromHomology

5. dihydroxyacetone kinase, EC 2.7.1.28, 2.7.1.29
   ATP + glycerone -> ADP + dihydroxyacetone phosphate + H+  (cytoplasm)
   Genes: YALI0E20691g or YALI0F09273g
   Note: Reaction included due to bidirectional BLAST with S. cerevisiae gene, added by getModelFromHomology

6. aldehyde dehydrogenase (acetylaldehyde, NAD), EC 1.2.1.5
   acetaldehyde + H2O + NAD -> acetate + 2 H+ + NADH  (mitochondrion)
   Genes: YALI0C03025g or YALI0D07942g or YALI0E00264g or YALI0F04444g
   Evidence: PMID 15256563
   Note: Reaction included due to orthology with S. cerevisiae gene, added by getModelFromHomology

7. aldehyde dehydrogenase (acetylaldehyde, NADP), EC 1.2.1.5
   acetaldehyde + H2O + NADP(+) -> acetate + 2 H+ + NADPH  (mitochondrion)
   Genes: YALI0C03025g or YALI0D07942g or YALI0E00264g or YALI0F04444g
   Evidence: PMID 15256563
   Note: Reaction included due to orthology with S. cerevisiae gene, added by getModelFromHomology

8. aldehyde dehydrogenase (indole-3-acetaldehyde, NAD), EC 1.2.1.5
   H2O + indol-3-ylacetaldehyde + NAD -> 2 H+ + indole-3-acetate + NADH  (mitochondrion)
   Genes: YALI0C03025g or YALI0D07942g or YALI0E00264g or YALI0F04444g
   Note: Reaction included due to orthology with S. cerevisiae gene, added by getModelFromHomology

9. aldehyde dehydrogenase (indole-3-acetaldehyde, NADP), EC 1.2.1.5
   H2O + indol-3-ylacetaldehyde + NADP(+) -> 2 H+ + indole-3-acetate + NADPH  (mitochondrion)
   Genes: YALI0C03025g or YALI0D07942g or YALI0E00264g or YALI0F04444g
   Evidence: PMID 9675847
   Note: Reaction included due to orthology with S. cerevisiae gene, added by getModelFromHomology

10. Aminobutyraldehyde dehydrogenase, EC 1.2.1.5
   4-aminobutanal + H2O + NAD -> gamma-aminobutyrate + 2 H+ + NADH  (mitochondrion)
   Genes: YALI0C03025g or YALI0D07942g or YALI0E00264g or YALI0F04444g

11. diacylglycerol pyrophosphate phosphatase, EC 3.1.3.4
   H2O + phosphatidate -> phosphate + diglyceride  (endoplasmic reticulum membrane)
   Genes: YALI0D27016g
   Note: Reaction included due to bidirectional BLAST with S. cerevisiae gene, collapsed lipid metabolism

12. diacylglycerol acyltransferase, EC 2.3.1.20
   acyl-CoA + diglyceride -> CoA + triglyceride  (endoplasmic reticulum membrane)
   Genes: YALI0E32769g
   Note: Reaction included due to bidirectional BLAST with S. cerevisiae gene, collapsed lipid metabolism

13. PE diacylglycerol acyltransferase, EC 2.3.1.158
   phosphatidylethanolamine + diglyceride <-> triglyceride + 1-acylglycerophosphoethanolamine  (endoplasmic reticulum membrane)
   Genes: YALI0E16797g
   Evidence: PMID 22345606
   Note: Reaction included due to bidirectional BLAST with S. cerevisiae gene, collapsed lipid metabolism

14. PC diacylglycerol acyltransferase, EC 2.3.1.158
   phosphatidylcholine + diglyceride <-> triglyceride + 1-acylglycerophosphocholine  (endoplasmic reticulum membrane)
   Genes: YALI0E16797g
   Evidence: PMID 22345606
   Note: Reaction included due to bidirectional BLAST with S. cerevisiae gene, collapsed lipid metabolism

15. diacylglycerol pyrophosphate phosphatase, EC 3.1.3.4
   H2O + phosphatidate -> phosphate + diglyceride  (Golgi membrane)
   Genes: YALI0B14531g
   Note: Reaction included due to bidirectional BLAST with S. cerevisiae gene, collapsed lipid metabolism

16. glycerol kinase, EC 2.7.1.30
   ATP + glycerol -> ADP + glycerol 3-phosphate + H+  (cytoplasm)
   Genes: YALI0F00484g
   Note: Reaction included due to orthology and bidirectional BLAST with S. cerevisiae gene, added by getModelFromHomology

17. glycerol-3-phosphate/dihydroxyacetone phosphate acyltransferase, EC 2.3.1.15
   glycerol 3-phosphate + acyl-CoA -> CoA + 1-acyl-sn-glycerol 3-phosphate  (lipid particle)
   Genes: YALI0C00209g
   Note: Reaction included due to bidirectional BLAST with S. cerevisiae gene, collapsed lipid metabolism

18. DGPP phosphatase, EC 3.1.3.4, 3.1.3.81
   H2O + 1,2-diacylglycerol 3-diphosphate -> phosphate + H+ + phosphatidate  (vacuolar membrane)
   Genes: YALI0B14531g
   Evidence: PMID 22345606
   Note: Reaction included due to bidirectional BLAST with S. cerevisiae gene, collapsed lipid metabolism

19. diacylglycerol pyrophosphate phosphatase, EC 3.1.3.4
   H2O + phosphatidate -> phosphate + diglyceride  (vacuolar membrane)
   Genes: YALI0B14531g
   Note: Reaction included due to bidirectional BLAST with S. cerevisiae gene, collapsed lipid metabolism

20. lysoPA phosphatase, vacuolar membrane, EC 3.1.3.4, 3.1.3.81
   H2O + 1-acyl-sn-glycerol 3-phosphate -> phosphate + 1-monoglyceride  (vacuolar membrane)
   Genes: YALI0B14531g
   Evidence: PMID 22345606
   Note: Reaction included due to bidirectional BLAST with S. cerevisiae gene, collapsed lipid metabolism

21. DAG lipase, mitochondrion, EC 3.1.1.3
   H2O + diglyceride -> H+ + 1-monoglyceride + fatty acid  (mitochondrion)
   Genes: YALI0E31515g
   Evidence: PMID 22345606
   Note: Reaction included due to bidirectional BLAST with S. cerevisiae gene, collapsed lipid metabolism

22. PC phospholipase A2, lipid particle, EC 3.1.1.3
   H2O + phosphatidylcholine -> H+ + fatty acid + 1-acylglycerophosphocholine  (lipid particle)
   Genes: YALI0F10010g
   Evidence: PMID 22345606
   Note: Reaction included due to bidirectional BLAST with S. cerevisiae gene, collapsed lipid metabolism

23. extracellular tributyrin hydrolysis, EC 3.1.1.3
   H2O + tributyrin -> butyrate + dibutyrin  (extracellular)
   Genes: YALI0A20350g
   Note: Reaction curated by previous model reconstruction (iNL895, iYL619_PCP, etc.)

24. extracellular dibutyrin hydrolysis, EC 3.1.1.34
   H2O + dibutyrin -> butyrate + monobutyrate  (extracellular)
   Genes: YALI0A20350g
   Note: Reaction curated by previous model reconstruction (iNL895, iYL619_PCP, etc.)

25. extracellular monobutyrate hydrolysis
   H2O + monobutyrate -> glycerol + butyrate  (extracellular)
   Genes: YALI0D19184g and YALI0B09361g
   Note: Reaction curated by previous model reconstruction (iNL895, iYL619_PCP, etc.)

26. diacylglycerol acyltransferase, EC 2.3.1.20
   acyl-CoA + diglyceride <-> CoA + triglyceride  (lipid particle)
   Genes: YALI0E32769g
   Note: Reaction included due to bidirectional BLAST with S. cerevisiae gene, collapsed lipid metabolism

27. triacylglycerol lipase, EC 3.1.1.3
   H2O + triglyceride -> H+ + fatty acid + diglyceride  (lipid particle)
   Genes: YALI0D17534g or YALI0F10010g
   Note: Reaction included due to bidirectional BLAST with S. cerevisiae gene, collapsed lipid metabolism

28. DAG lipase, lipid particle, EC 3.1.1.3
   H2O + diglyceride -> H+ + fatty acid + 1-monoglyceride  (lipid particle)
   Genes: YALI0D16379g
   Evidence: PMID 22345606
   Note: Reaction included due to bidirectional BLAST with S. cerevisiae gene, collapsed lipid metabolism

29. MAG lipase, EC 3.1.1.23
   H2O + 1-monoglyceride -> H+ + glycerol + fatty acid  (lipid particle)
   Genes: YALI0C14520g
   Evidence: PMID 22345606
   Note: Reaction included due to bidirectional BLAST with S. cerevisiae gene, collapsed lipid metabolism

30. lysoPE acyltransferase, lipid particle, EC 3.1.1.3
   acyl-CoA + 1-acylglycerophosphoethanolamine -> CoA + phosphatidylethanolamine  (lipid particle)
   Genes: YALI0D16379g
   Evidence: PMID 20016004
   Note: Reaction included due to bidirectional BLAST with S. cerevisiae gene, collapsed lipid metabolism

31. PE phospholipase A2, lipid particle, EC 3.1.1.3
   H2O + phosphatidylethanolamine -> H+ + fatty acid + 1-acylglycerophosphoethanolamine  (lipid particle)
   Genes: YALI0F10010g
   Evidence: PMID 22345606
   Note: Reaction included due to bidirectional BLAST with S. cerevisiae gene, collapsed lipid metabolism

Subsystem: Glycerolipid metabolism